Pathway: Metabolic pathways - Alligator sinensis (Chinese alligator) (part 6 of 14)
KEGG pathway asn01100
Organism: Alligator sinensis (Chinese alligator) (Eukaryotes > Animals > Reptiles > Crocodylia)
Derived from the reference map by orthology, which does not show that the pathway is active here.

## Bile acid biosynthesis, cholesterol => cholate/chenodeoxycholate (module M00104, partly present)
12) (24E)-3alpha,7alpha,12alpha-Trihydroxy-5beta-cholest-24-enoyl-CoA <=> (24R,25R)-3alpha,7alpha,12alpha,24-Tetrahydroxy-5beta-cholestanoyl-CoA. (24R,25R)-3alpha,7alpha,12alpha,24-Tetrahydroxy-5beta-cholestanoyl-CoA <=> (24E)-3alpha,7alpha,12alpha-Trihydroxy-5beta-cholest-24-enoyl-CoA + H2O (R04813, EC 4.2.1.107). Catalysed by (3R)-3-hydroxyacyl-CoA dehydrogenase / 3a,7a,12a-trihydroxy-5b-cholest-24-enoyl-CoA hydratase / enoyl-CoA hydratase 2: HSD17B4.
13) (24R,25R)-3alpha,7alpha,12alpha,24-Tetrahydroxy-5beta-cholestanoyl-CoA <=> 3alpha,7alpha,12alpha-Trihydroxy-5beta-24-oxocholestanoyl-CoA. (24R,25R)-3alpha,7alpha,12alpha,24-Tetrahydroxy-5beta-cholestanoyl-CoA + NAD+ <=> 3alpha,7alpha,12alpha-Trihydroxy-5beta-24-oxocholestanoyl-CoA + NADH + H+ (R04812, EC 1.1.1.-). Catalysed by (3R)-3-hydroxyacyl-CoA dehydrogenase / 3a,7a,12a-trihydroxy-5b-cholest-24-enoyl-CoA hydratase / enoyl-CoA hydratase 2: HSD17B4.
14) 3alpha,7alpha,12alpha-Trihydroxy-5beta-24-oxocholestanoyl-CoA <=> Choloyl-CoA. Reaction R03719. No gene is listed for this step.
15) Choloyl-CoA <=> Cholic acid. Choloyl-CoA + H2O <=> Cholic acid + CoA (R07296, EC 3.1.2.27). Catalysed by bile acid-CoA:amino acid N-acyltransferase: BAAT (102368085), 102376159, 102383708; acyl-CoA thioesterase 8: ACOT8 (102374940).
16) From the product of step 2: 7alpha-Hydroxycholest-4-en-3-one <=> 7alpha-Hydroxy-5beta-cholestan-3-one. 7alpha-Hydroxy-5beta-cholestan-3-one + NADP+ <=> 7alpha-Hydroxycholest-4-en-3-one + NADPH + H+ (R04817, EC 1.3.1.3). Catalysed by 3-oxo-5-beta-steroid 4-dehydrogenase: AKR1D1.
17) 7alpha-Hydroxy-5beta-cholestan-3-one <=> 3alpha,7alpha-Dihydroxy-5beta-cholestane. Reaction R04818 or R04819. No gene is listed for this step.
18) 3alpha,7alpha-Dihydroxy-5beta-cholestane <=> 3alpha,7alpha,26-Trihydroxy-5beta-cholestane. 3alpha,7alpha-Dihydroxy-5beta-cholestane + Oxygen + 2 H+ + 2 Reduced adrenal ferredoxin <=> 3alpha,7alpha,26-Trihydroxy-5beta-cholestane + H2O + 2 Oxidized adrenal ferredoxin (R04806, EC 1.14.15.15). Catalysed by cholestanetriol 26-monooxygenase: 102377709.
19) 3alpha,7alpha,26-Trihydroxy-5beta-cholestane <=> 3alpha,7alpha-Dihydroxy-5beta-cholestan-26-al (R08758, EC 1.14.15.15). Catalysed by cholestanetriol 26-monooxygenase: 102377709.
20) 3alpha,7alpha-Dihydroxy-5beta-cholestan-26-al <=> 3alpha,7alpha-Dihydroxy-5beta-cholestanate. 3alpha,7alpha-Dihydroxy-5beta-cholestan-26-al + Oxygen + 2 H+ + 2 Reduced adrenal ferredoxin <=> 3alpha,7alpha-Dihydroxy-5beta-cholestanate + H2O + 2 Oxidized adrenal ferredoxin (R08760, EC 1.14.15.15). Catalysed by cholestanetriol 26-monooxygenase: 102377709.
21) 3alpha,7alpha-Dihydroxy-5beta-cholestanate <=> (25R)-3alpha,7alpha-Dihydroxy-5beta-cholestanoyl-CoA. Reaction R08738. No gene is listed for this step.
22) (25R)-3alpha,7alpha-Dihydroxy-5beta-cholestanoyl-CoA <=> (25S)-3alpha,7alpha-Dihydroxy-5beta-cholestanoyl-CoA (R08739, EC 5.1.99.4). Catalysed by alpha-methylacyl-CoA racemase: AMACR.
23) (25S)-3alpha,7alpha-Dihydroxy-5beta-cholestanoyl-CoA <=> (24E)-3alpha,7alpha-Dihydroxy-5beta-cholest-24-enoyl-CoA. (25S)-3alpha,7alpha-Dihydroxy-5beta-cholestanoyl-CoA + Acceptor <=> (24E)-3alpha,7alpha-Dihydroxy-5beta-cholest-24-enoyl-CoA + Reduced acceptor (R08740, EC 1.17.99.3). Catalysed by 3alpha,7alpha,12alpha-trihydroxy-5beta-cholestanoyl-CoA 24-hydroxylase: ACOX2.
24) (24E)-3alpha,7alpha-Dihydroxy-5beta-cholest-24-enoyl-CoA <=> (24R,25R)-3alpha,7alpha,24-Trihydroxy-5beta-cholestanoyl-CoA. (24E)-3alpha,7alpha-Dihydroxy-5beta-cholest-24-enoyl-CoA + H2O <=> (24R,25R)-3alpha,7alpha,24-Trihydroxy-5beta-cholestanoyl-CoA (R04809, EC 4.2.1.107). Catalysed by (3R)-3-hydroxyacyl-CoA dehydrogenase / 3a,7a,12a-trihydroxy-5b-cholest-24-enoyl-CoA hydratase / enoyl-CoA hydratase 2: HSD17B4.
25) (24R,25R)-3alpha,7alpha,24-Trihydroxy-5beta-cholestanoyl-CoA <=> 3alpha,7alpha-Dihydroxy-5beta-24-oxocholestanoyl-CoA. (24R,25R)-3alpha,7alpha,24-Trihydroxy-5beta-cholestanoyl-CoA + NAD+ <=> 3alpha,7alpha-Dihydroxy-5beta-24-oxocholestanoyl-CoA + NADH + H+ (R04810, EC 1.1.1.-). Catalysed by (3R)-3-hydroxyacyl-CoA dehydrogenase / 3a,7a,12a-trihydroxy-5b-cholest-24-enoyl-CoA hydratase / enoyl-CoA hydratase 2: HSD17B4.
26) 3alpha,7alpha-Dihydroxy-5beta-24-oxocholestanoyl-CoA <=> Chenodeoxycholoyl-CoA. Reaction R04811. No gene is listed for this step.
27) Chenodeoxycholoyl-CoA <=> Chenodeoxycholate. Chenodeoxycholate + CoA <=> Chenodeoxycholoyl-CoA + H2O (R03974, EC 3.1.2.27). Catalysed by bile acid-CoA:amino acid N-acyltransferase: BAAT, 102376159, 102383708; acyl-CoA thioesterase 8: ACOT8.

## Tetrahydrofolate biosynthesis, GTP => THF (module M00126, partly present)
1) GTP <=> Formamidopyrimidine nucleoside triphosphate. Reaction R00428 (102374022, GCH1), as in step 1 of module M00842.
2) Formamidopyrimidine nucleoside triphosphate <=> 2,5-Diaminopyrimidine nucleoside triphosphate. Reaction R05046 (102374022, GCH1), as in step 2 of module M00842.
3) 2,5-Diaminopyrimidine nucleoside triphosphate <=> 2,5-Diamino-6-(5'-triphosphoryl-3',4'-trihydroxy-2'-oxopentyl)-amino-4-oxopyrimidine. Reaction R05048 (102374022, GCH1), as in step 3 of module M00842.
4) 2,5-Diamino-6-(5'-triphosphoryl-3',4'-trihydroxy-2'-oxopentyl)-amino-4-oxopyrimidine <=> 7,8-Dihydroneopterin 3'-triphosphate. Reaction R04639 (102374022, GCH1), as in step 4 of module M00842.
5) 7,8-Dihydroneopterin 3'-triphosphate <=> Dihydroneopterin phosphate. Reaction R04638. No gene is listed for this step.
6) Dihydroneopterin phosphate <=> 7,8-Dihydroneopterin. Reaction R04621. No gene is listed for this step.
  Alternative to steps 5-6: 7,8-Dihydroneopterin 3'-triphosphate <=> 7,8-Dihydroneopterin. 7,8-Dihydroneopterin 3'-triphosphate + 3 H2O <=> 7,8-Dihydroneopterin + 3 Orthophosphate (R04620, EC 3.1.3.1). Catalysed by alkaline phosphatase: 102367858, ALPL (102387254), 102388757.
7) 7,8-Dihydroneopterin <=> 6-(Hydroxymethyl)-7,8-dihydropterin. Reaction R03504. No gene is listed for this step.
8) 6-(Hydroxymethyl)-7,8-dihydropterin <=> 6-Hydroxymethyl-7,8-dihydropterin diphosphate. Reaction R03503. No gene is listed for this step.
9) From the product of step 7: 6-(Hydroxymethyl)-7,8-dihydropterin <=> Dihydropteroate. Reaction R03066. No gene is listed for this step.
10) From the product of step 8: 6-Hydroxymethyl-7,8-dihydropterin diphosphate <=> Dihydropteroate. Reaction R03067. No gene is listed for this step.
11) Dihydropteroate <=> Dihydrofolate. ATP + Dihydropteroate + L-Glutamate <=> ADP + Orthophosphate + Dihydrofolate (R02237, EC 6.3.2.17). Catalysed by folylpolyglutamate synthase: FPGS (102387613).
12) Dihydrofolate <=> Tetrahydrofolate. Tetrahydrofolate + NAD+ <=> Dihydrofolate + NADH + H+ (R00936, EC 1.5.1.3). Catalysed by dihydrofolate reductase: DHFR (102384225). Alternatively: Tetrahydrofolate + NADP+ <=> Dihydrofolate + NADPH + H+ (R00939, EC 1.5.1.3). Catalysed by dihydrofolate reductase: DHFR.

## Photorespiration (module M00532, partly present)
1) D-Ribulose 1,5-bisphosphate <=> 2-Phosphoglycolate + 3-Phospho-D-glycerate. Reaction R03140. No gene is listed for this step.
2) 2-Phosphoglycolate <=> Glycolate. Reaction R01334. No gene is listed for this step.
3) Glycolate + Oxygen <=> Glyoxylate + Hydrogen peroxide (R00475, EC 1.1.3.15). Catalysed by (S)-2-hydroxy-acid oxidase: HAO2 (102368052), HAO1 (102378906).
4) Hydrogen peroxide => Oxygen. 2 Hydrogen peroxide <=> Oxygen + 2 H2O (R00009, EC 1.11.1.6). Catalysed by catalase: CAT (102372846).
5) From the product of step 3: Glyoxylate + L-Glutamate <=> 2-Oxoglutarate + Glycine. Glycine + 2-Oxoglutarate <=> Glyoxylate + L-Glutamate (R00372, EC 2.6.1.44). Catalysed by alanine-glyoxylate transaminase / (R)-3-amino-2-methylpropionate-pyruvate transaminase: AGXT2 (102375742); alanine-glyoxylate transaminase / serine-glyoxylate transaminase / serine-pyruvate transaminase: AGXT (102379808).
  Alternative to step 5: Glyoxylate <=> Glycine. L-Alanine + Glyoxylate <=> Pyruvate + Glycine (R00369, EC 2.6.1.44). Catalysed by alanine-glyoxylate transaminase / (R)-3-amino-2-methylpropionate-pyruvate transaminase: AGXT2; alanine-glyoxylate transaminase / serine-glyoxylate transaminase / serine-pyruvate transaminase: AGXT.
6) Glycine <=> L-Serine. Reaction R00945 (SHMT2, SHMT1), as in step 1 of module M00141.
7) L-Serine + Glyoxylate <=> Hydroxypyruvate + Glycine (R00588, EC 2.6.1.45). Catalysed by alanine-glyoxylate transaminase / serine-glyoxylate transaminase / serine-pyruvate transaminase: AGXT.
8) Hydroxypyruvate <=> D-Glycerate. D-Glycerate + NAD+ <=> Hydroxypyruvate + NADH + H+ (R01388, EC 1.1.1.81). Catalysed by glyoxylate/hydroxypyruvate reductase: 102368517, 102371638. Alternatively: D-Glycerate + NADP+ <=> Hydroxypyruvate + NADPH + H+ (R01392, EC 1.1.1.79, 1.1.1.81). Catalysed by glyoxylate/hydroxypyruvate reductase: 102368517, 102371638.
9) D-Glycerate <=> 3-Phospho-D-glycerate. Reaction R01514. No gene is listed for this step.
10) From the product of step 7: Glycine <=> Ammonia. Reaction R01221 (GLDC, DLD, AMT, GCSH), as in step 4 of module M00621.

## N-glycan biosynthesis, complex type (module M00075, partly present)
1) (GlcNAc)3 (Man)5 (Asn)1 <=> (GlcNAc)3 (Man)3 (Asn)1. G00013 + 2 H2O <=> G00014 + 2 alpha-D-Mannose (R05984, EC 3.2.1.114). Catalysed by alpha-mannosidase II: MAN2A1 (102369470), MAN2A2 (102383379).
2) (GlcNAc)3 (Man)3 (Asn)1 <=> (GlcNAc)4 (Man)3 (Asn)1. Reaction R05985. No gene is listed for this step.
3) (GlcNAc)4 (Man)3 (Asn)1 <=> (GlcNAc)5 (Man)3 (Asn)1. UDP-N-acetyl-D-glucosamine + G00015 <=> UDP + G00019 (R05986, EC 2.4.1.144). Catalysed by beta-1,4-mannosyl-glycoprotein beta-1,4-N-acetylglucosaminyltransferase: MGAT3 (102370976).
4) From the product of step 2: (GlcNAc)4 (Man)3 (Asn)1 <=> (GlcNAc)5 (Man)3 (Asn)1. UDP-N-acetyl-D-glucosamine + G00015 <=> UDP + G00020 (R05987, EC 2.4.1.145). Catalysed by alpha-1,3-mannosylglycoprotein beta-1,4-N-acetylglucosaminyltransferase A/B: MGAT4A (102375548), MGAT4B (102382074), MGAT4D (102384961).
5) (GlcNAc)5 (Man)3 (Asn)1 <=> (GlcNAc)6 (Man)3 (Asn)1. UDP-N-acetyl-D-glucosamine + G00020 <=> UDP + G00021 (R05991, EC 2.4.1.155). Catalysed by alpha-1,3(6)-mannosylglycoprotein beta-1,6-N-acetyl-glucosaminyltransferase: MGAT5 (102386992); mannosyl alpha-1,6-glycoprotein beta-1,6-N-acetyl-glucosaminyltransferase, isozyme B: MGAT5B (102388497).
6) (GlcNAc)6 (Man)3 (Asn)1 <=> (GlcNAc)7 (Man)3 (Asn)1. UDP-N-acetyl-D-glucosamine + G00021 <=> UDP + G00022 (R05992, EC 2.4.1.201). Catalysed by alpha-1,3-mannosylglycoprotein beta-1,4-N-acetylglucosaminyltransferase C: MGAT4C (102374657), 102376706, 102378177.
7) From the product of step 2: (GlcNAc)4 (Man)3 (Asn)1 <=> Core fucose. GDP-L-fucose + G00015 <=> GDP + Core fucose (R05988, EC 2.4.1.68). Catalysed by glycoprotein 6-alpha-L-fucosyltransferase: FUT8 (102375447).
8) Core fucose <=> (Gal)2 (GlcNAc)4 (LFuc)1 (Man)3 (Asn)1. 2 UDP-D-galactose + Core fucose <=> 2 UDP + G00017 (R05989, EC 2.4.1.38). Catalysed by beta-1,4-galactosyltransferase 1: B4GALT1 (102372956); beta-1,4-galactosyltransferase 2: B4GALT2 (102376584); beta-1,4-galactosyltransferase 3: 102370415, 102371026, B4GALT3 (102388067).
9) (Gal)2 (GlcNAc)4 (LFuc)1 (Man)3 (Asn)1 <=> DS 3. 2 CMP-N-acetylneuraminate + G00017 <=> 2 CMP + DS 3 (R05990, EC 2.4.3.1). Catalysed by beta-galactoside alpha-2,6-sialyltransferase (sialyltransferase 1): ST6GAL1 (102373489).

## Ubiquinone biosynthesis, eukaryotes, 4-hydroxybenzoate + polyprenyl-PP => ubiquinone (module M00128, partly present)
1) 4-Hydroxybenzoate + all-trans-Polyprenyl diphosphate <=> 4-Hydroxy-3-polyprenylbenzoate. all-trans-Polyprenyl diphosphate + 4-Hydroxybenzoate <=> 4-Hydroxy-3-polyprenylbenzoate + Diphosphate (R05000, EC 2.5.1.39). Catalysed by 4-hydroxybenzoate polyprenyltransferase: COQ2 (102386564).
2) 4-Hydroxy-3-polyprenylbenzoate <=> 3,4-Dihydroxy-5-polyprenylbenzoate. Reaction R08770. No gene is listed for this step.
3) 3,4-Dihydroxy-5-polyprenylbenzoate <=> 3-Methoxy-4-hydroxy-5-polyprenylbenzoate. 3,4-Dihydroxy-5-polyprenylbenzoate + S-Adenosyl-L-methionine <=> 3-Methoxy-4-hydroxy-5-polyprenylbenzoate + S-Adenosyl-L-homocysteine (R08771, EC 2.1.1.114). Catalysed by polyprenyldihydroxybenzoate methyltransferase / 3-demethylubiquinol 3-O-methyltransferase: COQ3 (102382553).
4) 3-Methoxy-4-hydroxy-5-polyprenylbenzoate <=> 2-Polyprenyl-6-methoxyphenol. 3-Methoxy-4-hydroxy-5-polyprenylbenzoate <=> 2-Polyprenyl-6-methoxyphenol + CO2 (R08772, EC 4.1.1.130). Catalysed by 4-hydroxy-3-methoxy-5-polyprenylbenzoate decarboxylase: COQ4 (102371133).
5) 2-Polyprenyl-6-methoxyphenol <=> 2-Methoxy-6-all-trans-polyprenyl-1,4-benzoquinol. Reaction R13426. No gene is listed for this step.
6) 2-Methoxy-6-all-trans-polyprenyl-1,4-benzoquinol <=> 5-Methoxy-2-methyl-3-(all-trans-polyprenyl)benzene-1,4-diol. S-Adenosyl-L-methionine + 2-Methoxy-6-all-trans-polyprenyl-1,4-benzoquinol <=> S-Adenosyl-L-homocysteine + 5-Methoxy-2-methyl-3-(all-trans-polyprenyl)benzene-1,4-diol (R09737, EC 2.1.1.201). Catalysed by 2-methoxy-6-polyprenyl-1,4-benzoquinol methylase: COQ5 (102371886).
7) 5-Methoxy-2-methyl-3-(all-trans-polyprenyl)benzene-1,4-diol => 2-Polyprenyl-3-methyl-6-methoxy-1,4-benzoquinone. Reaction R13456. No gene is listed for this step.
8) 2-Polyprenyl-3-methyl-6-methoxy-1,4-benzoquinone <=> 2-Polyprenyl-3-methyl-5-hydroxy-6-methoxy-1,4-benzoquinone. 2-Polyprenyl-3-methyl-6-methoxy-1,4-benzoquinone + NADH + Oxygen <=> 2-Polyprenyl-3-methyl-5-hydroxy-6-methoxy-1,4-benzoquinone + NAD+ + H2O (R13408, EC 1.14.13.253). Catalysed by 3-demethoxyubiquinone 3-hydroxylase (NADH): COQ7 (102385439).
9) 2-Polyprenyl-3-methyl-5-hydroxy-6-methoxy-1,4-benzoquinone <=> Ubiquinone. 2-Polyprenyl-3-methyl-5-hydroxy-6-methoxy-1,4-benzoquinone + S-Adenosyl-L-methionine <=> Ubiquinone + S-Adenosyl-L-homocysteine (R08781, EC 2.1.1.64). Catalysed by polyprenyldihydroxybenzoate methyltransferase / 3-demethylubiquinol 3-O-methyltransferase: COQ3.

## De novo pyrimidine biosynthesis, glutamine (+ PRPP) => UMP (module M00051, partly present)
1) L-Glutamine <=> Carbamoyl phosphate. 2 ATP + L-Glutamine + HCO3- + H2O <=> 2 ADP + Orthophosphate + L-Glutamate + Carbamoyl phosphate (R00575, EC 6.3.5.5). Catalysed by carbamoyl-phosphate synthase / aspartate carbamoyltransferase / dihydroorotase: CAD (102374540).
2) Carbamoyl phosphate <=> N-Carbamoyl-L-aspartate. Carbamoyl phosphate + L-Aspartate <=> Orthophosphate + N-Carbamoyl-L-aspartate (R01397, EC 2.1.3.2). Catalysed by carbamoyl-phosphate synthase / aspartate carbamoyltransferase / dihydroorotase: CAD.
3) N-Carbamoyl-L-aspartate <=> (S)-Dihydroorotate. (S)-Dihydroorotate + H2O <=> N-Carbamoyl-L-aspartate (R01993, EC 3.5.2.3). Catalysed by carbamoyl-phosphate synthase / aspartate carbamoyltransferase / dihydroorotase: CAD.
4) (S)-Dihydroorotate <=> Orotate. (S)-Dihydroorotate + Quinone <=> Orotate + Hydroquinone (R01868, EC 1.3.5.2). Catalysed by dihydroorotate dehydrogenase: DHODH (102369504).
5) Orotate + 5-Phospho-alpha-D-ribose 1-diphosphate <=> Orotidine 5'-phosphate. Orotidine 5'-phosphate + Diphosphate <=> Orotate + 5-Phospho-alpha-D-ribose 1-diphosphate (R01870, EC 2.4.2.10). Catalysed by uridine monophosphate synthetase: UMPS (102373791).
6) Orotidine 5'-phosphate <=> UMP. Orotidine 5'-phosphate <=> UMP + CO2 (R00965, EC 4.1.1.23). Catalysed by uridine monophosphate synthetase: UMPS.

## Malonate semialdehyde pathway, propanoyl-CoA => acetyl-CoA (module M00013, partly present)
1) Propanoyl-CoA <=> Propenoyl-CoA. Electron-transferring flavoprotein + Propanoyl-CoA <=> Reduced electron-transferring flavoprotein + Propenoyl-CoA (R04432, EC 1.3.8.1). Catalysed by butyryl-CoA dehydrogenase: ACADS. Alternatively: Propanoyl-CoA + Oxygen <=> Propenoyl-CoA + Hydrogen peroxide (R12356, EC 1.3.3.6). Catalysed by acyl-CoA oxidase: ACOX3, ACOX1, 102379811.
2) Propenoyl-CoA <=> 3-Hydroxypropionyl-CoA. 3-Hydroxypropionyl-CoA <=> Propenoyl-CoA + H2O (R03045, EC 4.2.1.17). Catalysed by enoyl-CoA hydratase: ECHS1; enoyl-CoA hydratase / 3-hydroxyacyl-CoA dehydrogenase / 3,2-trans-enoyl-CoA isomerase: EHHADH; enoyl-CoA hydratase / long-chain 3-hydroxyacyl-CoA dehydrogenase: HADHA.
3) 3-Hydroxypropionyl-CoA <=> 3-Hydroxypropanoate. 3-Hydroxypropanoate + CoA <=> 3-Hydroxypropionyl-CoA + H2O (R03158, EC 3.1.2.4). Catalysed by 3-hydroxyisobutyryl-CoA hydrolase: HIBCH (102376984).
4) 3-Hydroxypropanoate <=> 3-Oxopropanoate. Reaction R01608. No gene is listed for this step.
5) 3-Oxopropanoate <=> Acetyl-CoA. 3-Oxopropanoate + CoA + NAD+ <=> Acetyl-CoA + CO2 + NADH + H+ (R00705, EC 1.2.1.18, 1.2.1.27). Catalysed by malonate-semialdehyde dehydrogenase (acetylating) / methylmalonate-semialdehyde dehydrogenase: ALDH6A1 (102387808). Alternatively: 3-Oxopropanoate + CoA + NADP+ <=> Acetyl-CoA + CO2 + NADPH + H+ (R00706, EC 1.2.1.18). Catalysed by malonate-semialdehyde dehydrogenase (acetylating) / methylmalonate-semialdehyde dehydrogenase: ALDH6A1.

## C5 isoprenoid biosynthesis, mevalonate pathway (module M00095, partly present)
1) Acetyl-CoA <=> Acetoacetyl-CoA. Reaction R00238 (ACAT1, ACAT2, ACAA2, HADHB, ACAA1), as in step 28 of module M00087.
2) Acetoacetyl-CoA + Acetyl-CoA <=> (S)-3-Hydroxy-3-methylglutaryl-CoA. (S)-3-Hydroxy-3-methylglutaryl-CoA + CoA <=> Acetyl-CoA + H2O + Acetoacetyl-CoA (R01978, EC 2.3.3.10). Catalysed by hydroxymethylglutaryl-CoA synthase: HMGCS2 (102383729), HMGCS1 (102384602).
3) (S)-3-Hydroxy-3-methylglutaryl-CoA <=> (R)-Mevalonate. (R)-Mevalonate + CoA + 2 NADP+ <=> (S)-3-Hydroxy-3-methylglutaryl-CoA + 2 NADPH + 2 H+ (R02082, EC 1.1.1.34). Catalysed by hydroxymethylglutaryl-CoA reductase (NADPH): HMGCR (102386377).
4) (R)-Mevalonate <=> (R)-5-Phosphomevalonate. ATP + (R)-Mevalonate <=> ADP + (R)-5-Phosphomevalonate (R02245, EC 2.7.1.36). Catalysed by mevalonate kinase: MVK (102369772).
5) (R)-5-Phosphomevalonate <=> (R)-5-Diphosphomevalonate. Reaction R03245. No gene is listed for this step.
6) (R)-5-Diphosphomevalonate <=> Isopentenyl diphosphate. ATP + (R)-5-Diphosphomevalonate <=> ADP + Orthophosphate + Isopentenyl diphosphate + CO2 (R01121, EC 4.1.1.33). Catalysed by diphosphomevalonate decarboxylase: MVD (102377119).
7) Isopentenyl diphosphate <=> Dimethylallyl diphosphate (R01123, EC 5.3.3.2). Catalysed by isopentenyl-diphosphate Delta-isomerase: 102370886.

## Heme biosynthesis, bacteria, glutamyl-tRNA => coproporphyrin III => heme (module M00926, partly present)
1) L-Glutamyl-tRNA(Glu) <=> (S)-4-Amino-5-oxopentanoate. Reaction R04109. No gene is listed for this step.
2) (S)-4-Amino-5-oxopentanoate <=> 5-Aminolevulinate. Reaction R02272. No gene is listed for this step.
3) 5-Aminolevulinate <=> Porphobilinogen. Reaction R00036 (ALAD), as in step 2 of module M00868.
4) Porphobilinogen <=> Hydroxymethylbilane. Reaction R00084 (HMBS), as in step 3 of module M00868.
5) Hydroxymethylbilane <=> Uroporphyrinogen III. Reaction R03165 (UROS), as in step 4 of module M00868.
6) Uroporphyrinogen III <=> Coproporphyrinogen III. Reaction R03197 (UROD), as in step 5 of module M00868.
7) Coproporphyrinogen III <=> Coproporphyrin III. Coproporphyrinogen III + 3 Oxygen <=> Coproporphyrin III + 3 Hydrogen peroxide (R04178, EC 1.3.3.15). Catalysed by protoporphyrinogen/coproporphyrinogen III oxidase: PPOX.
8) Coproporphyrin III <=> Fe-coproporphyrin III. Fe-coproporphyrin III + 2 H+ <=> Coproporphyrin III + Fe2+ (R11329, EC 4.99.1.9). Catalysed by protoporphyrin/coproporphyrin ferrochelatase: FECH.
9) Fe-coproporphyrin III <=> Heme. Reaction R11522. No gene is listed for this step.

## O-glycan biosynthesis, mucin type core (module M00056, partly present)
1) [Protein]-L-serine + UDP-N-acetyl-D-galactosamine <=> Tn antigen. UDP-N-acetyl-D-galactosamine + [Protein]-L-serine <=> UDP + Tn antigen (R05907, EC 2.4.1.41). Catalysed by polypeptide N-acetylgalactosaminyltransferase: GALNT9 (102368755), GALNT15 (102368853), GALNT17 (102369069), GALNT6 (102369675), GALNT13 (102373395), 102373435, GALNT7 (102376281), GALNT10 (102376450), GALNTL6 (102376533), GALNT18 (102377113), GALNT1 (102377686), GALNT11 (102378935), GALNT16 (102380254), GALNT5 (102382868), GALNT12 (102384763), GALNT14 (102384828), GALNT2 (102385162), GALNT8 (102388198), GALNT3 (102388203).
2) Tn antigen <=> Thomsen-Friedenreich antigen. UDP-D-galactose + Tn antigen <=> UDP + Thomsen-Friedenreich antigen (R05908, EC 2.4.1.122). Catalysed by glycoprotein-N-acetylgalactosamine 3-beta-galactosyltransferase: C1GALT1 (102369056), 102388479, 112548131; C1GALT1-specific chaperone 1: C1GALT1C1 (102373998).
3) Thomsen-Friedenreich antigen <=> (Gal)1 (GalNAc)1 (GlcNAc)1 (Ser/Thr)1. UDP-N-acetyl-D-glucosamine + Thomsen-Friedenreich antigen <=> UDP + G00025 (R05912, EC 2.4.1.102). Catalysed by beta-1,3-galactosyl-O-glycosyl-glycoprotein beta-1,6-N-acetylglucosaminyltransferase: GCNT1 (102385228); N-acetylglucosaminyltransferase 3, mucin type: 102382719; beta-1,6-N-acetylglucosaminyltransferase 4: GCNT4 (102387049).
4) From the product of step 1: Tn antigen <=> (GalNAc)1 (GlcNAc)1 (Ser/Thr)1. Reaction R05909. No gene is listed for this step.
5) (GalNAc)1 (GlcNAc)1 (Ser/Thr)1 <=> (GalNAc)1 (GlcNAc)2 (Ser/Thr)1. UDP-N-acetyl-D-glucosamine + G00028 <=> UDP + G00029 (R05915, EC 2.4.1.148). Catalysed by N-acetylglucosaminyltransferase 3, mucin type: 102382719.
6) From the product of step 1: Tn antigen <=> (GalNAc)1 (GlcNAc)1 (Ser/Thr)1. UDP-N-acetyl-D-glucosamine + Tn antigen <=> UDP + G00031 (R05910, EC 2.4.1.102). Catalysed by beta-1,3-galactosyl-O-glycosyl-glycoprotein beta-1,6-N-acetylglucosaminyltransferase: GCNT1.

## NAD biosynthesis, aspartate => quinolinate => NAD (module M00115, partly present)
1) L-Aspartate <=> Iminoaspartate. L-Aspartate + NAD+ <=> Iminoaspartate + NADH + H+ (R07410, EC 1.4.1.21). Catalysed by aspartate dehydrogenase: ASPDH (102379311). Alternatively: L-Aspartate + NADP+ <=> Iminoaspartate + NADPH + H+ (R07407, EC 1.4.1.21). Catalysed by aspartate dehydrogenase: ASPDH.
2) Iminoaspartate <=> Quinolinate. Reaction R04292. No gene is listed for this step.
3) Quinolinate <=> Nicotinate D-ribonucleotide. Reaction R03348 (QPRT), as in step 7 of module M00912.
4) Nicotinate D-ribonucleotide <=> Deamino-NAD+. Reaction R03005 (NMNAT1, NMNAT3, NMNAT2), as in step 8 of module M00912.
5) Deamino-NAD+ <=> NAD+. Reaction R00257 (NADSYN1), as in step 9 of module M00912.

## Purine degradation, xanthine => urea (module M00546, partly present)
1) Xanthine <=> Urate. Reaction R02103 (XDH), as in step 7 of module M00958. Alternatively: Reaction R02107 (XDH), as in step 7 of module M00958.
2) Urate <=> 5-Hydroxyisourate. Urate + Oxygen + H2O <=> 5-Hydroxyisourate + Hydrogen peroxide (R02106, EC 1.7.3.3). Catalysed by urate oxidase: 102373915.
3) 5-Hydroxyisourate <=> 5-Hydroxy-2-oxo-4-ureido-2,5-dihydro-1H-imidazole-5-carboxylate. Reaction R06601. No gene is listed for this step.
4) 5-Hydroxy-2-oxo-4-ureido-2,5-dihydro-1H-imidazole-5-carboxylate <=> (S)-Allantoin. Reaction R06604. No gene is listed for this step.
5) (S)-Allantoin <=> Allantoate. (S)-Allantoin + H2O <=> Allantoate (R02425, EC 3.5.2.5). Catalysed by allantoinase: 102379568.
6) Allantoate <=> Urea. Allantoate + H2O <=> (S)-Ureidoglycolate + Urea (R02422, EC 3.5.3.4). Catalysed by allantoicase: ALLC (102383824).

## Lipoic acid biosynthesis, plants and bacteria, octanoyl-ACP => dihydrolipoyl-E2/H (module M00881, partly present)
1) Octanoyl-[acp] <=> [Lipoyl-carrier protein E2]-N6-octanoyl-L-lysine. Octanoyl-[acp] + Lipoyl-carrier protein E2 <=> [Lipoyl-carrier protein E2]-N6-octanoyl-L-lysine + Acyl-carrier protein (R12427, EC 2.3.1.181). Catalysed by lipoyltransferase 1: LIPT1.
2) [Lipoyl-carrier protein E2]-N6-octanoyl-L-lysine <=> Enzyme N6-(dihydrolipoyl)lysine. [Lipoyl-carrier protein E2]-N6-octanoyl-L-lysine + [Fe-S] cluster scaffold protein carrying a [4Fe-4S]2+ cluster + 2 S-Adenosyl-L-methionine + 2 Reduced [2Fe-2S] ferredoxin + 8 H+ <=> Enzyme N6-(dihydrolipoyl)lysine + [Fe-S] cluster scaffold protein + 2 Hydrogen sulfide + 4 Fe2+ + 2 L-Methionine + 2 5'-Deoxyadenosine + 2 Oxidized [2Fe-2S] ferredoxin (R12423, EC 2.8.1.8). Catalysed by lipoyl synthase: LIAS.
3) From the substrate of step 1: Octanoyl-[acp] <=> [Glycine cleavage system H]-N6-octanoyl-L-lysine. Reaction R12428 (LIPT2), as in step 1 of module M00883.
4) [Glycine cleavage system H]-N6-octanoyl-L-lysine <=> Dihydrolipoylprotein. Reaction R12424 (LIAS), as in step 2 of module M00883.

## Betaine degradation, bacteria, betaine => pyruvate (module M00975, partly present)
1) Betaine <=> N,N-Dimethylglycine. Reaction R13016. No gene is listed for this step.
2) N,N-Dimethylglycine <=> Sarcosine. Reaction R01565 (DMGDH), as in step 2 of module M00974.
3) Sarcosine <=> Glycine. Sarcosine + H2O + Oxygen <=> Glycine + Formaldehyde + Hydrogen peroxide (R00610, EC 1.5.3.1). Catalysed by sarcosine oxidase / L-pipecolate oxidase: PIPOX (102373166).
4) Glycine <=> L-Serine. Reaction R00945 (SHMT2, SHMT1), as in step 1 of module M00141.
5) L-Serine <=> Pyruvate. L-Serine <=> Pyruvate + Ammonia (R00220, EC 4.3.1.17, 4.3.1.19). Catalysed by threonine dehydratase: 102368673; L-serine/L-threonine ammonia-lyase: SDSL (102384566), 102384829.

## C21-Steroid hormone biosynthesis, progesterone => corticosterone/aldosterone (module M00108, partly present)
1) Progesterone <=> 11-Deoxycorticosterone. Progesterone + [Reduced NADPH---hemoprotein reductase] + Oxygen <=> 11-Deoxycorticosterone + [Oxidized NADPH---hemoprotein reductase] + H2O (R02213, EC 1.14.14.16). Catalysed by steroid 21-monooxygenase: 112548178.
2) 11-Deoxycorticosterone <=> Corticosterone. 11-Deoxycorticosterone + 2 Reduced ferredoxin + Oxygen + 2 H+ <=> Corticosterone + 2 Oxidized ferredoxin + H2O (R03851, EC 1.14.15.4). Catalysed by steroid 11beta-monooxygenase: 102375758.
3) Corticosterone <=> 18-Hydroxycorticosterone. Reaction R03262. No gene is listed for this step.
4) 18-Hydroxycorticosterone <=> Aldosterone. Reaction R03263. No gene is listed for this step.

## Conjugated bile acid biosynthesis, cholate => taurocholate/glycocholate (module M00106, partly present)
1) Cholic acid <=> Choloyl-CoA. Reaction R02794. No gene is listed for this step.
2) Choloyl-CoA <=> Taurocholate. Choloyl-CoA + Taurine <=> CoA + Taurocholate (R03720, EC 2.3.1.65). Catalysed by bile acid-CoA:amino acid N-acyltransferase: BAAT, 102376159, 102383708.
3) From the product of step 1: Choloyl-CoA <=> Glycocholate. Choloyl-CoA + Glycine <=> CoA + Glycocholate (R03718, EC 2.3.1.65). Catalysed by bile acid-CoA:amino acid N-acyltransferase: BAAT, 102376159, 102383708.

## Phosphatidylethanolamine (PE) biosynthesis, PA => PS => PE (module M00093, partly present)
1) Phosphatidate <=> CDP-diacylglycerol. CTP + Phosphatidate <=> Diphosphate + CDP-diacylglycerol (R01799, EC 2.7.7.41). Catalysed by phosphatidate cytidylyltransferase: 102368550, CDS2 (102373266).
2) CDP-diacylglycerol <=> Phosphatidylserine. Reaction R01800. No gene is listed for this step.
3) Phosphatidylserine <=> Phosphatidylethanolamine. Phosphatidylserine <=> Phosphatidylethanolamine + CO2 (R02055, EC 4.1.1.65). Catalysed by phosphatidylserine decarboxylase: PISD (102375268).

## Further reactions
  Obtusifoliol <=> 4alpha-Methyl-5alpha-ergosta-8,14,24(28)-trien-3beta-ol. Obtusifoliol + 3 [Reduced NADPH---hemoprotein reductase] + 3 Oxygen <=> 4alpha-Methyl-5alpha-ergosta-8,14,24(28)-trien-3beta-ol + Formate + 3 [Oxidized NADPH---hemoprotein reductase] + 4 H2O (R05731, EC 1.14.14.154). Catalysed by sterol 14alpha-demethylase: 102386214.
  4alpha-Methyl-5alpha-ergosta-8,14,24(28)-trien-3beta-ol <=> 4alpha-Methylfecosterol. 4alpha-Methyl-5alpha-ergosta-8,14,24(28)-trien-3beta-ol + NADPH + H+ <=> 4alpha-Methylfecosterol + NADP+ (R07483, EC 1.3.1.70). Catalysed by Delta14-sterol reductase: TM7SF2.
  4alpha-Methylfecosterol <=> 24-Methylenelophenol (R07484, EC 5.3.3.5). Catalysed by cholestenol Delta-isomerase: EBP.
  Delta7-Avenasterol <=> 5-Dehydroavenasterol. Delta7-Avenasterol + 2 Ferrocytochrome b5 + Oxygen + 2 H+ <=> 5-Dehydroavenasterol + 2 Ferricytochrome b5 + 2 H2O (R07486, EC 1.14.19.20). Catalysed by Delta7-sterol 5-desaturase: SC5D.
  5-Dehydroavenasterol <=> Isofucosterol (R07487, EC 1.3.1.21). Catalysed by 7-dehydrocholesterol reductase: DHCR7.
  Isofucosterol <=> beta-Sitosterol. Isofucosterol + NADPH + H+ <=> beta-Sitosterol + NADP+ (R07488, EC 1.3.1.-). Catalysed by Delta24-sterol reductase: DHCR24.
  Episterol <=> 5-Dehydroepisterol. Episterol + 2 Ferrocytochrome b5 + Oxygen + 2 H+ <=> 5-Dehydroepisterol + 2 Ferricytochrome b5 + 2 H2O (R07491, EC 1.14.19.20). Catalysed by Delta7-sterol 5-desaturase: SC5D.
  5-Dehydroepisterol <=> 24-Methylenecholesterol (R07492, EC 1.3.1.21). Catalysed by 7-dehydrocholesterol reductase: DHCR7.
  24-Methylenecholesterol <=> Campesterol. 24-Methylenecholesterol + NADPH + H+ <=> Campesterol + NADP+ (R07493, EC 1.3.1.-). Catalysed by Delta24-sterol reductase: DHCR24.
